One subsystem of ecModel_batch (SysBioChalmers/EnzymeConstrained_humanModels), a genome-scale metabolic model of Homo sapiens: 556 reactions and 58 genes (part 2 of 3).

168. (No4)
   2.2694e-06 prot_Q96SQ9 [extracellular] + pmet_HMR_0951 [cytosol] → 11,12-EET [cytosol] + FAD [cytosol] + H2O [cytosol]
   Genes: CYP2S1

169. (arm)
   arachidonate + H+ + NADPH + O2 → pmet_HMR_0954  (cytosol)
   Genes: CYP1B1 or CYP1A1 or CYP2U1 or CYP2S1

170. (No1)
   2.1786e-05 prot_Q16678 [extracellular] + pmet_HMR_0954 [cytosol] → 14,15-EET [cytosol] + H2O [cytosol] + NADP+ [cytosol]
   Genes: CYP1B1

171. (arm)
   14,15-EET + H2O → pmet_HMR_0957  (cytosol)
   Genes: EPHX2 or EPHX1

172. (No1)
   5.5556e-05 prot_P34913 [extracellular] + pmet_HMR_0957 [cytosol] → 14,15-DHET [cytosol]
   Genes: EPHX2

173. (No2)
   0.00020745 prot_P07099 [extracellular] + pmet_HMR_0957 [cytosol] → 14,15-DHET [cytosol]
   Genes: EPHX1

174. (arm)
   14,15-EET + ATP + CoA + H+ + 2 H2O + NAD+ + O2 → pmet_HMR_1068  (cytosol)
   Genes: ACAA1 or HSD17B10 or HADHA or ACOX3 or ACOT7 or ACOT8 or ACOT2 or ECHS1 or SLC27A1 or HSD17B4 or HADHB or HADH or SLC27A2 or SLC27A3 or AASDH or ACOX1 or ACSF2 or SLC27A4 or ACAA2 or ACSF3 or ACOT1 or AMACR

175. (No1)
   1.8769e-05 prot_P09110 [extracellular] + pmet_HMR_1068 [cytosol] → 12,13-epoxy-(6Z,9Z)-octadecadienoic acid [cytosol] + acetyl-CoA [cytosol] + AMP [cytosol] + H2O2 [cytosol] + NADH [cytosol] + PPi [cytosol]
   Genes: ACAA1

176. (arm)
   12,13-epoxy-(6Z,9Z)-octadecadienoic acid + ATP + CoA + 2 H2O + NAD+ + O2 → pmet_HMR_1069  (cytosol)
   Genes: ACAA1 or HSD17B10 or HADHA or ACOX3 or ACOT7 or ACOT8 or ACOT2 or ECHS1 or SLC27A1 or HSD17B4 or HADHB or HADH or SLC27A2 or SLC27A3 or AASDH or ACOX1 or ACSF2 or SLC27A4 or ACAA2 or ACSF3 or ACOT1 or AMACR

177. (No1)
   1.8769e-05 prot_P09110 [extracellular] + pmet_HMR_1069 [cytosol] → 10,11-epoxy-(4Z,7Z)-hexadecadienoic acid [cytosol] + acetyl-CoA [cytosol] + AMP [cytosol] + 2 H+ [cytosol] + H2O2 [cytosol] + NADH [cytosol] + PPi [cytosol]
   Genes: ACAA1

178. (arm)
   10,11-epoxy-(4Z,7Z)-hexadecadienoic acid + ATP + CoA + H+ + 2 H2O + NAD+ + O2 → pmet_HMR_1070  (cytosol)
   Genes: ACAA1 or HSD17B10 or HADHA or ACOX3 or ACOT7 or ACOT8 or ACOT2 or ECHS1 or SLC27A1 or HSD17B4 or HADHB or HADH or SLC27A2 or SLC27A3 or AASDH or ACOX1 or ACSF2 or SLC27A4 or ACAA2 or ACSF3 or ACOT1 or AMACR

179. (No1)
   1.8769e-05 prot_P09110 [extracellular] + pmet_HMR_1070 [cytosol] → 8,9-epoxy-(5Z)-tetradecenoic acid [cytosol] + acetyl-CoA [cytosol] + AMP [cytosol] + H2O2 [cytosol] + NADH [cytosol] + PPi [cytosol]
   Genes: ACAA1

180. (No2)
   1.5288e-07 prot_Q99714 [extracellular] + pmet_HMR_1070 [cytosol] → 8,9-epoxy-(5Z)-tetradecenoic acid [cytosol] + acetyl-CoA [cytosol] + AMP [cytosol] + H2O2 [cytosol] + NADH [cytosol] + PPi [cytosol]
   Genes: HSD17B10

181. (No3)
   2.3837e-06 prot_P40939 [extracellular] + pmet_HMR_1070 [cytosol] → 8,9-epoxy-(5Z)-tetradecenoic acid [cytosol] + acetyl-CoA [cytosol] + AMP [cytosol] + H2O2 [cytosol] + NADH [cytosol] + PPi [cytosol]
   Genes: HADHA

182. (No4)
   12.8601 prot_O15254 [extracellular] + pmet_HMR_1070 [cytosol] → 8,9-epoxy-(5Z)-tetradecenoic acid [cytosol] + acetyl-CoA [cytosol] + AMP [cytosol] + H2O2 [cytosol] + NADH [cytosol] + PPi [cytosol]
   Genes: ACOX3

183. (No5)
   8.4175e-07 prot_O00154 [extracellular] + pmet_HMR_1070 [cytosol] → 8,9-epoxy-(5Z)-tetradecenoic acid [cytosol] + acetyl-CoA [cytosol] + AMP [cytosol] + H2O2 [cytosol] + NADH [cytosol] + PPi [cytosol]
   Genes: ACOT7

184. (No6)
   1.5964e-07 prot_O14734 [extracellular] + pmet_HMR_1070 [cytosol] → 8,9-epoxy-(5Z)-tetradecenoic acid [cytosol] + acetyl-CoA [cytosol] + AMP [cytosol] + H2O2 [cytosol] + NADH [cytosol] + PPi [cytosol]
   Genes: ACOT8

185. (No7)
   8.4175e-07 prot_P49753 [extracellular] + pmet_HMR_1070 [cytosol] → 8,9-epoxy-(5Z)-tetradecenoic acid [cytosol] + acetyl-CoA [cytosol] + AMP [cytosol] + H2O2 [cytosol] + NADH [cytosol] + PPi [cytosol]
   Genes: ACOT2

186. (No8)
   4.9017e-08 prot_P30084 [extracellular] + pmet_HMR_1070 [cytosol] → 8,9-epoxy-(5Z)-tetradecenoic acid [cytosol] + acetyl-CoA [cytosol] + AMP [cytosol] + H2O2 [cytosol] + NADH [cytosol] + PPi [cytosol]
   Genes: ECHS1

187. (No9)
   4.6296e-05 prot_Q6PCB7 [extracellular] + pmet_HMR_1070 [cytosol] → 8,9-epoxy-(5Z)-tetradecenoic acid [cytosol] + acetyl-CoA [cytosol] + AMP [cytosol] + H2O2 [cytosol] + NADH [cytosol] + PPi [cytosol]
   Genes: SLC27A1

188. (No10)
   1.4172e-06 prot_P51659 [extracellular] + pmet_HMR_1070 [cytosol] → 8,9-epoxy-(5Z)-tetradecenoic acid [cytosol] + acetyl-CoA [cytosol] + AMP [cytosol] + H2O2 [cytosol] + NADH [cytosol] + PPi [cytosol]
   Genes: HSD17B4

189. (No11)
   1.8769e-05 prot_P55084 [extracellular] + pmet_HMR_1070 [cytosol] → 8,9-epoxy-(5Z)-tetradecenoic acid [cytosol] + acetyl-CoA [cytosol] + AMP [cytosol] + H2O2 [cytosol] + NADH [cytosol] + PPi [cytosol]
   Genes: HADHB

190. (No12)
   1.5288e-07 prot_Q16836 [extracellular] + pmet_HMR_1070 [cytosol] → 8,9-epoxy-(5Z)-tetradecenoic acid [cytosol] + acetyl-CoA [cytosol] + AMP [cytosol] + H2O2 [cytosol] + NADH [cytosol] + PPi [cytosol]
   Genes: HADH

191. (No13)
   0.0095785 prot_O14975 [extracellular] + pmet_HMR_1070 [cytosol] → 8,9-epoxy-(5Z)-tetradecenoic acid [cytosol] + acetyl-CoA [cytosol] + AMP [cytosol] + H2O2 [cytosol] + NADH [cytosol] + PPi [cytosol]
   Genes: SLC27A2

192. (No14)
   4.6296e-05 prot_Q5K4L6 [extracellular] + pmet_HMR_1070 [cytosol] → 8,9-epoxy-(5Z)-tetradecenoic acid [cytosol] + acetyl-CoA [cytosol] + AMP [cytosol] + H2O2 [cytosol] + NADH [cytosol] + PPi [cytosol]
   Genes: SLC27A3

193. (No15)
   4.6296e-05 prot_Q4L235 [extracellular] + pmet_HMR_1070 [cytosol] → 8,9-epoxy-(5Z)-tetradecenoic acid [cytosol] + acetyl-CoA [cytosol] + AMP [cytosol] + H2O2 [cytosol] + NADH [cytosol] + PPi [cytosol]
   Genes: AASDH

194. (No16)
   12.8601 prot_Q15067 [extracellular] + pmet_HMR_1070 [cytosol] → 8,9-epoxy-(5Z)-tetradecenoic acid [cytosol] + acetyl-CoA [cytosol] + AMP [cytosol] + H2O2 [cytosol] + NADH [cytosol] + PPi [cytosol]
   Genes: ACOX1

195. (No17)
   4.6296e-05 prot_Q96CM8 [extracellular] + pmet_HMR_1070 [cytosol] → 8,9-epoxy-(5Z)-tetradecenoic acid [cytosol] + acetyl-CoA [cytosol] + AMP [cytosol] + H2O2 [cytosol] + NADH [cytosol] + PPi [cytosol]
   Genes: ACSF2

196. (No18)
   4.6296e-05 prot_Q6P1M0 [extracellular] + pmet_HMR_1070 [cytosol] → 8,9-epoxy-(5Z)-tetradecenoic acid [cytosol] + acetyl-CoA [cytosol] + AMP [cytosol] + H2O2 [cytosol] + NADH [cytosol] + PPi [cytosol]
   Genes: SLC27A4

197. (No19)
   1.8769e-05 prot_P42765 [extracellular] + pmet_HMR_1070 [cytosol] → 8,9-epoxy-(5Z)-tetradecenoic acid [cytosol] + acetyl-CoA [cytosol] + AMP [cytosol] + H2O2 [cytosol] + NADH [cytosol] + PPi [cytosol]
   Genes: ACAA2

198. (No20)
   4.6296e-05 prot_Q4G176 [extracellular] + pmet_HMR_1070 [cytosol] → 8,9-epoxy-(5Z)-tetradecenoic acid [cytosol] + acetyl-CoA [cytosol] + AMP [cytosol] + H2O2 [cytosol] + NADH [cytosol] + PPi [cytosol]
   Genes: ACSF3

199. (No21)
   8.4175e-07 prot_Q86TX2 [extracellular] + pmet_HMR_1070 [cytosol] → 8,9-epoxy-(5Z)-tetradecenoic acid [cytosol] + acetyl-CoA [cytosol] + AMP [cytosol] + H2O2 [cytosol] + NADH [cytosol] + PPi [cytosol]
   Genes: ACOT1

200. (No22)
   4.5612e-06 prot_Q9UHK6 [extracellular] + pmet_HMR_1070 [cytosol] → 8,9-epoxy-(5Z)-tetradecenoic acid [cytosol] + acetyl-CoA [cytosol] + AMP [cytosol] + H2O2 [cytosol] + NADH [cytosol] + PPi [cytosol]
   Genes: AMACR

201. (No2)
   1.5288e-07 prot_Q99714 [extracellular] + pmet_HMR_1069 [cytosol] → 10,11-epoxy-(4Z,7Z)-hexadecadienoic acid [cytosol] + acetyl-CoA [cytosol] + AMP [cytosol] + 2 H+ [cytosol] + H2O2 [cytosol] + NADH [cytosol] + PPi [cytosol]
   Genes: HSD17B10

202. (No3)
   2.3837e-06 prot_P40939 [extracellular] + pmet_HMR_1069 [cytosol] → 10,11-epoxy-(4Z,7Z)-hexadecadienoic acid [cytosol] + acetyl-CoA [cytosol] + AMP [cytosol] + 2 H+ [cytosol] + H2O2 [cytosol] + NADH [cytosol] + PPi [cytosol]
   Genes: HADHA

203. (No4)
   12.8601 prot_O15254 [extracellular] + pmet_HMR_1069 [cytosol] → 10,11-epoxy-(4Z,7Z)-hexadecadienoic acid [cytosol] + acetyl-CoA [cytosol] + AMP [cytosol] + 2 H+ [cytosol] + H2O2 [cytosol] + NADH [cytosol] + PPi [cytosol]
   Genes: ACOX3

204. (No5)
   8.4175e-07 prot_O00154 [extracellular] + pmet_HMR_1069 [cytosol] → 10,11-epoxy-(4Z,7Z)-hexadecadienoic acid [cytosol] + acetyl-CoA [cytosol] + AMP [cytosol] + 2 H+ [cytosol] + H2O2 [cytosol] + NADH [cytosol] + PPi [cytosol]
   Genes: ACOT7

205. (No6)
   1.5964e-07 prot_O14734 [extracellular] + pmet_HMR_1069 [cytosol] → 10,11-epoxy-(4Z,7Z)-hexadecadienoic acid [cytosol] + acetyl-CoA [cytosol] + AMP [cytosol] + 2 H+ [cytosol] + H2O2 [cytosol] + NADH [cytosol] + PPi [cytosol]
   Genes: ACOT8

206. (No7)
   8.4175e-07 prot_P49753 [extracellular] + pmet_HMR_1069 [cytosol] → 10,11-epoxy-(4Z,7Z)-hexadecadienoic acid [cytosol] + acetyl-CoA [cytosol] + AMP [cytosol] + 2 H+ [cytosol] + H2O2 [cytosol] + NADH [cytosol] + PPi [cytosol]
   Genes: ACOT2

207. (No8)
   4.9017e-08 prot_P30084 [extracellular] + pmet_HMR_1069 [cytosol] → 10,11-epoxy-(4Z,7Z)-hexadecadienoic acid [cytosol] + acetyl-CoA [cytosol] + AMP [cytosol] + 2 H+ [cytosol] + H2O2 [cytosol] + NADH [cytosol] + PPi [cytosol]
   Genes: ECHS1

208. (No9)
   4.6296e-05 prot_Q6PCB7 [extracellular] + pmet_HMR_1069 [cytosol] → 10,11-epoxy-(4Z,7Z)-hexadecadienoic acid [cytosol] + acetyl-CoA [cytosol] + AMP [cytosol] + 2 H+ [cytosol] + H2O2 [cytosol] + NADH [cytosol] + PPi [cytosol]
   Genes: SLC27A1

209. (No10)
   1.4172e-06 prot_P51659 [extracellular] + pmet_HMR_1069 [cytosol] → 10,11-epoxy-(4Z,7Z)-hexadecadienoic acid [cytosol] + acetyl-CoA [cytosol] + AMP [cytosol] + 2 H+ [cytosol] + H2O2 [cytosol] + NADH [cytosol] + PPi [cytosol]
   Genes: HSD17B4

210. (No11)
   1.8769e-05 prot_P55084 [extracellular] + pmet_HMR_1069 [cytosol] → 10,11-epoxy-(4Z,7Z)-hexadecadienoic acid [cytosol] + acetyl-CoA [cytosol] + AMP [cytosol] + 2 H+ [cytosol] + H2O2 [cytosol] + NADH [cytosol] + PPi [cytosol]
   Genes: HADHB

211. (No12)
   1.5288e-07 prot_Q16836 [extracellular] + pmet_HMR_1069 [cytosol] → 10,11-epoxy-(4Z,7Z)-hexadecadienoic acid [cytosol] + acetyl-CoA [cytosol] + AMP [cytosol] + 2 H+ [cytosol] + H2O2 [cytosol] + NADH [cytosol] + PPi [cytosol]
   Genes: HADH

212. (No13)
   0.0095785 prot_O14975 [extracellular] + pmet_HMR_1069 [cytosol] → 10,11-epoxy-(4Z,7Z)-hexadecadienoic acid [cytosol] + acetyl-CoA [cytosol] + AMP [cytosol] + 2 H+ [cytosol] + H2O2 [cytosol] + NADH [cytosol] + PPi [cytosol]
   Genes: SLC27A2

213. (No14)
   4.6296e-05 prot_Q5K4L6 [extracellular] + pmet_HMR_1069 [cytosol] → 10,11-epoxy-(4Z,7Z)-hexadecadienoic acid [cytosol] + acetyl-CoA [cytosol] + AMP [cytosol] + 2 H+ [cytosol] + H2O2 [cytosol] + NADH [cytosol] + PPi [cytosol]
   Genes: SLC27A3

214. (No15)
   4.6296e-05 prot_Q4L235 [extracellular] + pmet_HMR_1069 [cytosol] → 10,11-epoxy-(4Z,7Z)-hexadecadienoic acid [cytosol] + acetyl-CoA [cytosol] + AMP [cytosol] + 2 H+ [cytosol] + H2O2 [cytosol] + NADH [cytosol] + PPi [cytosol]
   Genes: AASDH

215. (No16)
   12.8601 prot_Q15067 [extracellular] + pmet_HMR_1069 [cytosol] → 10,11-epoxy-(4Z,7Z)-hexadecadienoic acid [cytosol] + acetyl-CoA [cytosol] + AMP [cytosol] + 2 H+ [cytosol] + H2O2 [cytosol] + NADH [cytosol] + PPi [cytosol]
   Genes: ACOX1

216. (No17)
   4.6296e-05 prot_Q96CM8 [extracellular] + pmet_HMR_1069 [cytosol] → 10,11-epoxy-(4Z,7Z)-hexadecadienoic acid [cytosol] + acetyl-CoA [cytosol] + AMP [cytosol] + 2 H+ [cytosol] + H2O2 [cytosol] + NADH [cytosol] + PPi [cytosol]
   Genes: ACSF2

217. (No18)
   4.6296e-05 prot_Q6P1M0 [extracellular] + pmet_HMR_1069 [cytosol] → 10,11-epoxy-(4Z,7Z)-hexadecadienoic acid [cytosol] + acetyl-CoA [cytosol] + AMP [cytosol] + 2 H+ [cytosol] + H2O2 [cytosol] + NADH [cytosol] + PPi [cytosol]
   Genes: SLC27A4

218. (No19)
   1.8769e-05 prot_P42765 [extracellular] + pmet_HMR_1069 [cytosol] → 10,11-epoxy-(4Z,7Z)-hexadecadienoic acid [cytosol] + acetyl-CoA [cytosol] + AMP [cytosol] + 2 H+ [cytosol] + H2O2 [cytosol] + NADH [cytosol] + PPi [cytosol]
   Genes: ACAA2

219. (No20)
   4.6296e-05 prot_Q4G176 [extracellular] + pmet_HMR_1069 [cytosol] → 10,11-epoxy-(4Z,7Z)-hexadecadienoic acid [cytosol] + acetyl-CoA [cytosol] + AMP [cytosol] + 2 H+ [cytosol] + H2O2 [cytosol] + NADH [cytosol] + PPi [cytosol]
   Genes: ACSF3

220. (No21)
   8.4175e-07 prot_Q86TX2 [extracellular] + pmet_HMR_1069 [cytosol] → 10,11-epoxy-(4Z,7Z)-hexadecadienoic acid [cytosol] + acetyl-CoA [cytosol] + AMP [cytosol] + 2 H+ [cytosol] + H2O2 [cytosol] + NADH [cytosol] + PPi [cytosol]
   Genes: ACOT1

221. (No22)
   4.5612e-06 prot_Q9UHK6 [extracellular] + pmet_HMR_1069 [cytosol] → 10,11-epoxy-(4Z,7Z)-hexadecadienoic acid [cytosol] + acetyl-CoA [cytosol] + AMP [cytosol] + 2 H+ [cytosol] + H2O2 [cytosol] + NADH [cytosol] + PPi [cytosol]
   Genes: AMACR

222. (No2)
   1.5288e-07 prot_Q99714 [extracellular] + pmet_HMR_1068 [cytosol] → 12,13-epoxy-(6Z,9Z)-octadecadienoic acid [cytosol] + acetyl-CoA [cytosol] + AMP [cytosol] + H2O2 [cytosol] + NADH [cytosol] + PPi [cytosol]
   Genes: HSD17B10

223. (No3)
   2.3837e-06 prot_P40939 [extracellular] + pmet_HMR_1068 [cytosol] → 12,13-epoxy-(6Z,9Z)-octadecadienoic acid [cytosol] + acetyl-CoA [cytosol] + AMP [cytosol] + H2O2 [cytosol] + NADH [cytosol] + PPi [cytosol]
   Genes: HADHA

224. (No4)
   12.8601 prot_O15254 [extracellular] + pmet_HMR_1068 [cytosol] → 12,13-epoxy-(6Z,9Z)-octadecadienoic acid [cytosol] + acetyl-CoA [cytosol] + AMP [cytosol] + H2O2 [cytosol] + NADH [cytosol] + PPi [cytosol]
   Genes: ACOX3

225. (No5)
   8.4175e-07 prot_O00154 [extracellular] + pmet_HMR_1068 [cytosol] → 12,13-epoxy-(6Z,9Z)-octadecadienoic acid [cytosol] + acetyl-CoA [cytosol] + AMP [cytosol] + H2O2 [cytosol] + NADH [cytosol] + PPi [cytosol]
   Genes: ACOT7

226. (No6)
   1.5964e-07 prot_O14734 [extracellular] + pmet_HMR_1068 [cytosol] → 12,13-epoxy-(6Z,9Z)-octadecadienoic acid [cytosol] + acetyl-CoA [cytosol] + AMP [cytosol] + H2O2 [cytosol] + NADH [cytosol] + PPi [cytosol]
   Genes: ACOT8

227. (No7)
   8.4175e-07 prot_P49753 [extracellular] + pmet_HMR_1068 [cytosol] → 12,13-epoxy-(6Z,9Z)-octadecadienoic acid [cytosol] + acetyl-CoA [cytosol] + AMP [cytosol] + H2O2 [cytosol] + NADH [cytosol] + PPi [cytosol]
   Genes: ACOT2

228. (No8)
   4.9017e-08 prot_P30084 [extracellular] + pmet_HMR_1068 [cytosol] → 12,13-epoxy-(6Z,9Z)-octadecadienoic acid [cytosol] + acetyl-CoA [cytosol] + AMP [cytosol] + H2O2 [cytosol] + NADH [cytosol] + PPi [cytosol]
   Genes: ECHS1

229. (No9)
   4.6296e-05 prot_Q6PCB7 [extracellular] + pmet_HMR_1068 [cytosol] → 12,13-epoxy-(6Z,9Z)-octadecadienoic acid [cytosol] + acetyl-CoA [cytosol] + AMP [cytosol] + H2O2 [cytosol] + NADH [cytosol] + PPi [cytosol]
   Genes: SLC27A1

230. (No10)
   1.4172e-06 prot_P51659 [extracellular] + pmet_HMR_1068 [cytosol] → 12,13-epoxy-(6Z,9Z)-octadecadienoic acid [cytosol] + acetyl-CoA [cytosol] + AMP [cytosol] + H2O2 [cytosol] + NADH [cytosol] + PPi [cytosol]
   Genes: HSD17B4

231. (No11)
   1.8769e-05 prot_P55084 [extracellular] + pmet_HMR_1068 [cytosol] → 12,13-epoxy-(6Z,9Z)-octadecadienoic acid [cytosol] + acetyl-CoA [cytosol] + AMP [cytosol] + H2O2 [cytosol] + NADH [cytosol] + PPi [cytosol]
   Genes: HADHB

232. (No12)
   1.5288e-07 prot_Q16836 [extracellular] + pmet_HMR_1068 [cytosol] → 12,13-epoxy-(6Z,9Z)-octadecadienoic acid [cytosol] + acetyl-CoA [cytosol] + AMP [cytosol] + H2O2 [cytosol] + NADH [cytosol] + PPi [cytosol]
   Genes: HADH

233. (No13)
   0.0095785 prot_O14975 [extracellular] + pmet_HMR_1068 [cytosol] → 12,13-epoxy-(6Z,9Z)-octadecadienoic acid [cytosol] + acetyl-CoA [cytosol] + AMP [cytosol] + H2O2 [cytosol] + NADH [cytosol] + PPi [cytosol]
   Genes: SLC27A2

234. (No14)
   4.6296e-05 prot_Q5K4L6 [extracellular] + pmet_HMR_1068 [cytosol] → 12,13-epoxy-(6Z,9Z)-octadecadienoic acid [cytosol] + acetyl-CoA [cytosol] + AMP [cytosol] + H2O2 [cytosol] + NADH [cytosol] + PPi [cytosol]
   Genes: SLC27A3

235. (No15)
   4.6296e-05 prot_Q4L235 [extracellular] + pmet_HMR_1068 [cytosol] → 12,13-epoxy-(6Z,9Z)-octadecadienoic acid [cytosol] + acetyl-CoA [cytosol] + AMP [cytosol] + H2O2 [cytosol] + NADH [cytosol] + PPi [cytosol]
   Genes: AASDH

236. (No16)
   12.8601 prot_Q15067 [extracellular] + pmet_HMR_1068 [cytosol] → 12,13-epoxy-(6Z,9Z)-octadecadienoic acid [cytosol] + acetyl-CoA [cytosol] + AMP [cytosol] + H2O2 [cytosol] + NADH [cytosol] + PPi [cytosol]
   Genes: ACOX1

237. (No17)
   4.6296e-05 prot_Q96CM8 [extracellular] + pmet_HMR_1068 [cytosol] → 12,13-epoxy-(6Z,9Z)-octadecadienoic acid [cytosol] + acetyl-CoA [cytosol] + AMP [cytosol] + H2O2 [cytosol] + NADH [cytosol] + PPi [cytosol]
   Genes: ACSF2

238. (No18)
   4.6296e-05 prot_Q6P1M0 [extracellular] + pmet_HMR_1068 [cytosol] → 12,13-epoxy-(6Z,9Z)-octadecadienoic acid [cytosol] + acetyl-CoA [cytosol] + AMP [cytosol] + H2O2 [cytosol] + NADH [cytosol] + PPi [cytosol]
   Genes: SLC27A4

239. (No19)
   1.8769e-05 prot_P42765 [extracellular] + pmet_HMR_1068 [cytosol] → 12,13-epoxy-(6Z,9Z)-octadecadienoic acid [cytosol] + acetyl-CoA [cytosol] + AMP [cytosol] + H2O2 [cytosol] + NADH [cytosol] + PPi [cytosol]
   Genes: ACAA2

240. (No20)
   4.6296e-05 prot_Q4G176 [extracellular] + pmet_HMR_1068 [cytosol] → 12,13-epoxy-(6Z,9Z)-octadecadienoic acid [cytosol] + acetyl-CoA [cytosol] + AMP [cytosol] + H2O2 [cytosol] + NADH [cytosol] + PPi [cytosol]
   Genes: ACSF3

241. (No21)
   8.4175e-07 prot_Q86TX2 [extracellular] + pmet_HMR_1068 [cytosol] → 12,13-epoxy-(6Z,9Z)-octadecadienoic acid [cytosol] + acetyl-CoA [cytosol] + AMP [cytosol] + H2O2 [cytosol] + NADH [cytosol] + PPi [cytosol]
   Genes: ACOT1

242. (No22)
   4.5612e-06 prot_Q9UHK6 [extracellular] + pmet_HMR_1068 [cytosol] → 12,13-epoxy-(6Z,9Z)-octadecadienoic acid [cytosol] + acetyl-CoA [cytosol] + AMP [cytosol] + H2O2 [cytosol] + NADH [cytosol] + PPi [cytosol]
   Genes: AMACR

243. (No2)
   2.1786e-05 prot_P04798 [extracellular] + pmet_HMR_0954 [cytosol] → 14,15-EET [cytosol] + H2O [cytosol] + NADP+ [cytosol]
   Genes: CYP1A1

244. (No3)
   2.1786e-05 prot_Q7Z449 [extracellular] + pmet_HMR_0954 [cytosol] → 14,15-EET [cytosol] + H2O [cytosol] + NADP+ [cytosol]
   Genes: CYP2U1

245. (No4)
   2.1786e-05 prot_Q96SQ9 [extracellular] + pmet_HMR_0954 [cytosol] → 14,15-EET [cytosol] + H2O [cytosol] + NADP+ [cytosol]
   Genes: CYP2S1

246. (arm)
   arachidonate + FADH2 + O2 → pmet_HMR_0955  (cytosol)
   Genes: CYP1B1 or CYP1A1 or CYP2U1 or CYP2S1 or CYP3A7-CYP3A51P

247. (No1)
   2.2694e-06 prot_Q16678 [extracellular] + pmet_HMR_0955 [cytosol] → 14,15-EET [cytosol] + FAD [cytosol] + H2O [cytosol]
   Genes: CYP1B1

248. (No2)
   2.2694e-06 prot_P04798 [extracellular] + pmet_HMR_0955 [cytosol] → 14,15-EET [cytosol] + FAD [cytosol] + H2O [cytosol]
   Genes: CYP1A1

249. (No3)
   2.2694e-06 prot_Q7Z449 [extracellular] + pmet_HMR_0955 [cytosol] → 14,15-EET [cytosol] + FAD [cytosol] + H2O [cytosol]
   Genes: CYP2U1

250. (No4)
   2.2694e-06 prot_Q96SQ9 [extracellular] + pmet_HMR_0955 [cytosol] → 14,15-EET [cytosol] + FAD [cytosol] + H2O [cytosol]
   Genes: CYP2S1

251. (arm)
   arachidonate + FADH2 + O2 → pmet_HMR_0956  (endoplasmic reticulum)
   Genes: CYP1B1 or CYP1A1 or CYP2U1 or CYP2S1 or CYP3A7-CYP3A51P

252. (No1)
   2.2694e-06 prot_Q16678 [extracellular] + pmet_HMR_0956 [endoplasmic reticulum] → 14,15-EET [endoplasmic reticulum] + FAD [endoplasmic reticulum] + H2O [endoplasmic reticulum]
   Genes: CYP1B1

253. (No2)
   2.2694e-06 prot_P04798 [extracellular] + pmet_HMR_0956 [endoplasmic reticulum] → 14,15-EET [endoplasmic reticulum] + FAD [endoplasmic reticulum] + H2O [endoplasmic reticulum]
   Genes: CYP1A1

254. (No3)
   2.2694e-06 prot_Q7Z449 [extracellular] + pmet_HMR_0956 [endoplasmic reticulum] → 14,15-EET [endoplasmic reticulum] + FAD [endoplasmic reticulum] + H2O [endoplasmic reticulum]
   Genes: CYP2U1

255. (No4)
   2.2694e-06 prot_Q96SQ9 [extracellular] + pmet_HMR_0956 [endoplasmic reticulum] → 14,15-EET [endoplasmic reticulum] + FAD [endoplasmic reticulum] + H2O [endoplasmic reticulum]
   Genes: CYP2S1

256. (arm)
   5(S)-HPETE + 2 GSH → pmet_HMR_0963  (mitochondria)
   Genes: PRDX6 or GPX8 or GPX4 or GPX3 or GPX1

257. (No1)
   1.3275e-08 prot_P30041 [extracellular] + pmet_HMR_0963 [mitochondria] → 5(S)-HETE [mitochondria] + GSSG [mitochondria] + H2O [mitochondria]
   Genes: PRDX6

258. Carbonyl Reductase (NADPH) (No1)
   5(S)-HETE [mitochondria] + NADP+ [mitochondria] + 1.1431e-06 prot_Q9BTZ2 [extracellular] → H+ [mitochondria] + NADPH [mitochondria] + 5-oxo-ETE [mitochondria]
   Genes: DHRS4

259. Arachidonate 12-Lipoxygenase, EC 1.13.11.31
   O2 + 2 5-oxo-ETE → 2 5-oxo-12-HETE  (mitochondria)

260. Carbonyl Reductase (NADPH) (reversible) (No1)
   H+ [mitochondria] + NADPH [mitochondria] + 5-oxo-12-HETE [mitochondria] + 1.5518e-06 prot_Q9BTZ2 [extracellular] → leukotriene B4 [mitochondria] + NADP+ [mitochondria]
   Genes: DHRS4

261. Carbonyl Reductase (NADPH) (No1)
   leukotriene B4 [mitochondria] + NADP+ [mitochondria] + 1.1431e-06 prot_Q9BTZ2 [extracellular] → H+ [mitochondria] + NADPH [mitochondria] + 5-oxo-12-HETE [mitochondria]
   Genes: DHRS4

262. Carbonyl Reductase (NADPH) (reversible) (No1)
   H+ [mitochondria] + NADPH [mitochondria] + 5-oxo-ETE [mitochondria] + 1.5518e-06 prot_Q9BTZ2 [extracellular] → 5(S)-HETE [mitochondria] + NADP+ [mitochondria]
   Genes: DHRS4

263. (No2)
   1.3607e-06 prot_Q8TED1 [extracellular] + pmet_HMR_0963 [mitochondria] → 5(S)-HETE [mitochondria] + GSSG [mitochondria] + H2O [mitochondria]
   Genes: GPX8

264. (No3)
   3.0525e-06 prot_P36969 [extracellular] + pmet_HMR_0963 [mitochondria] → 5(S)-HETE [mitochondria] + GSSG [mitochondria] + H2O [mitochondria]
   Genes: GPX4

265. (No4)
   1.3607e-06 prot_P22352 [extracellular] + pmet_HMR_0963 [mitochondria] → 5(S)-HETE [mitochondria] + GSSG [mitochondria] + H2O [mitochondria]
   Genes: GPX3

266. (No5)
   1.3607e-06 prot_P07203 [extracellular] + pmet_HMR_0963 [mitochondria] → 5(S)-HETE [mitochondria] + GSSG [mitochondria] + H2O [mitochondria]
   Genes: GPX1

267. (No1)
   arachidonate [cytosol] + H+ [cytosol] + NADPH [cytosol] + O2 [cytosol] + 5.2659e-08 prot_P23219 [extracellular] → 15(R)-HETE [cytosol] + H2O [cytosol] + NADP+ [cytosol]
   Genes: PTGS1

268. (No1)
   arachidonate [endoplasmic reticulum] + H+ [endoplasmic reticulum] + NADPH [endoplasmic reticulum] + O2 [endoplasmic reticulum] + 5.2659e-08 prot_P23219 [extracellular] → 15(R)-HETE [endoplasmic reticulum] + H2O [endoplasmic reticulum] + NADP+ [endoplasmic reticulum]
   Genes: PTGS1

269. (arm)
   arachidonyl-CoA + H2O → pmet_HMR_3015  (peroxisome)
   Genes: ACOT7 or ACOT2 or PPT1 or ACOT1 or PPT2 or EGFL8

270. (No1)
   8.4175e-07 prot_O00154 [extracellular] + pmet_HMR_3015 [peroxisome] → arachidonate [peroxisome] + CoA [peroxisome] + H+ [peroxisome]
   Genes: ACOT7

271. (No1)
   arachidonate [peroxisome] + H+ [peroxisome] + NADPH [peroxisome] + O2 [peroxisome] + 5.2659e-08 prot_P23219 [extracellular] → 15(R)-HETE [peroxisome] + H2O [peroxisome] + NADP+ [peroxisome]
   Genes: PTGS1

272. (No2)
   8.4175e-07 prot_P49753 [extracellular] + pmet_HMR_3015 [peroxisome] → arachidonate [peroxisome] + CoA [peroxisome] + H+ [peroxisome]
   Genes: ACOT2

273. (No3)
   2.442e-05 prot_P50897 [extracellular] + pmet_HMR_3015 [peroxisome] → arachidonate [peroxisome] + CoA [peroxisome] + H+ [peroxisome]
   Genes: PPT1

274. (No4)
   8.4175e-07 prot_Q86TX2 [extracellular] + pmet_HMR_3015 [peroxisome] → arachidonate [peroxisome] + CoA [peroxisome] + H+ [peroxisome]
   Genes: ACOT1

275. (No5)
   1.5964e-07 prot_Q9UMR5 [extracellular] + pmet_HMR_3015 [peroxisome] → arachidonate [peroxisome] + CoA [peroxisome] + H+ [peroxisome]
   Genes: PPT2

276. (arm)
   5(S)-HPETE + 2 GSH → pmet_HMR_0960  (cytosol)
   Genes: PRDX6 or GPX8 or GPX4 or GPX3 or GPX1

277. (No1)
   1.3275e-08 prot_P30041 [extracellular] + pmet_HMR_0960 [cytosol] → 5(S)-HETE [cytosol] + GSSG [cytosol] + H2O [cytosol]
   Genes: PRDX6

278. (No1)
   5(S)-HETE [cytosol] + 2 H+ [cytosol] + O2 [cytosol] + 0.034722 prot_P09917 [extracellular] → 5,15-DiHETE [cytosol] + H2O [cytosol]
   Genes: ALOX5

279. (arm)
   5(S)-HETE + NADP+ → pmet_HMR_0973  (cytosol)
   Genes: DHRS4 or CBR1 or CBR3

280. (No1)
   1.1431e-06 prot_Q9BTZ2 [extracellular] + pmet_HMR_0973 [cytosol] → 5-oxo-ETE [cytosol] + H+ [cytosol] + NADPH [cytosol]
   Genes: DHRS4

281. (reversible) (arm)
   5-oxo-ETE + H+ + NADPH → pmet_HMR_0973_REV  (cytosol)
   Genes: DHRS4 or CBR1 or CBR3

282. (reversible) (No1)
   1.5518e-06 prot_Q9BTZ2 [extracellular] + pmet_HMR_0973_REV [cytosol] → 5(S)-HETE [cytosol] + NADP+ [cytosol]
   Genes: DHRS4

283. (reversible) (No2)
   1.5518e-06 prot_P16152 [extracellular] + pmet_HMR_0973_REV [cytosol] → 5(S)-HETE [cytosol] + NADP+ [cytosol]
   Genes: CBR1

284. (reversible) (No3)
   1.5518e-06 prot_O75828 [extracellular] + pmet_HMR_0973_REV [cytosol] → 5(S)-HETE [cytosol] + NADP+ [cytosol]
   Genes: CBR3

285. (No2)
   1.1431e-06 prot_P16152 [extracellular] + pmet_HMR_0973 [cytosol] → 5-oxo-ETE [cytosol] + H+ [cytosol] + NADPH [cytosol]
   Genes: CBR1

286. (No3)
   1.1431e-06 prot_O75828 [extracellular] + pmet_HMR_0973 [cytosol] → 5-oxo-ETE [cytosol] + H+ [cytosol] + NADPH [cytosol]
   Genes: CBR3

287. (No2)
   1.3607e-06 prot_Q8TED1 [extracellular] + pmet_HMR_0960 [cytosol] → 5(S)-HETE [cytosol] + GSSG [cytosol] + H2O [cytosol]
   Genes: GPX8

288. (No3)
   3.0525e-06 prot_P36969 [extracellular] + pmet_HMR_0960 [cytosol] → 5(S)-HETE [cytosol] + GSSG [cytosol] + H2O [cytosol]
   Genes: GPX4

289. (No4)
   1.3607e-06 prot_P22352 [extracellular] + pmet_HMR_0960 [cytosol] → 5(S)-HETE [cytosol] + GSSG [cytosol] + H2O [cytosol]
   Genes: GPX3

290. (No5)
   1.3607e-06 prot_P07203 [extracellular] + pmet_HMR_0960 [cytosol] → 5(S)-HETE [cytosol] + GSSG [cytosol] + H2O [cytosol]
   Genes: GPX1

291. (arm)
   5,12-DiHETE + NADP+ → pmet_HMR_0980  (cytosol)
   Genes: DHRS4 or CBR1 or CBR3

292. (No1)
   1.1431e-06 prot_Q9BTZ2 [extracellular] + pmet_HMR_0980 [cytosol] → 5-oxo-12-HETE [cytosol] + H+ [cytosol] + NADPH [cytosol]
   Genes: DHRS4

293. (reversible) (arm)
   5-oxo-12-HETE + H+ + NADPH → pmet_HMR_0980_REV  (cytosol)
   Genes: DHRS4 or CBR1 or CBR3

294. (reversible) (No1)
   1.5518e-06 prot_Q9BTZ2 [extracellular] + pmet_HMR_0980_REV [cytosol] → 5,12-DiHETE [cytosol] + NADP+ [cytosol]
   Genes: DHRS4

295. (reversible) (No2)
   1.5518e-06 prot_P16152 [extracellular] + pmet_HMR_0980_REV [cytosol] → 5,12-DiHETE [cytosol] + NADP+ [cytosol]
   Genes: CBR1

296. (reversible) (No3)
   1.5518e-06 prot_O75828 [extracellular] + pmet_HMR_0980_REV [cytosol] → 5,12-DiHETE [cytosol] + NADP+ [cytosol]
   Genes: CBR3

297. Carbonyl Reductase (NADPH) (reversible) (arm)
   5-oxo-12-HETE + H+ + NADPH → pmet_RE3470C_REV  (cytosol)
   Genes: CBR1 or CBR3

298. Carbonyl Reductase (NADPH) (reversible) (No1)
   1.5518e-06 prot_P16152 [extracellular] + pmet_RE3470C_REV [cytosol] → leukotriene B4 [cytosol] + NADP+ [cytosol]
   Genes: CBR1

299. Carbonyl Reductase (NADPH) (arm)
   leukotriene B4 + NADP+ → pmet_RE3470C  (cytosol)
   Genes: CBR1 or CBR3

300. Carbonyl Reductase (NADPH) (No1)
   1.1431e-06 prot_P16152 [extracellular] + pmet_RE3470C [cytosol] → 5-oxo-12-HETE [cytosol] + H+ [cytosol] + NADPH [cytosol]
   Genes: CBR1

301. Carbonyl Reductase (NADPH) (No2)
   1.1431e-06 prot_O75828 [extracellular] + pmet_RE3470C [cytosol] → 5-oxo-12-HETE [cytosol] + H+ [cytosol] + NADPH [cytosol]
   Genes: CBR3

302. Carbonyl Reductase (NADPH) (reversible) (No2)
   1.5518e-06 prot_O75828 [extracellular] + pmet_RE3470C_REV [cytosol] → leukotriene B4 [cytosol] + NADP+ [cytosol]
   Genes: CBR3

303. (No2)
   1.1431e-06 prot_P16152 [extracellular] + pmet_HMR_0980 [cytosol] → 5-oxo-12-HETE [cytosol] + H+ [cytosol] + NADPH [cytosol]
   Genes: CBR1

304. (No3)
   1.1431e-06 prot_O75828 [extracellular] + pmet_HMR_0980 [cytosol] → 5-oxo-12-HETE [cytosol] + H+ [cytosol] + NADPH [cytosol]
   Genes: CBR3

305. (arm)
   15(S)-HPETE → pmet_HMR_0991  (cytosol)
   Genes: CYP1B1 or CYP1A1 or CYP2U1 or CYP2S1

306. (No1)
   2.2694e-06 prot_Q16678 [extracellular] + pmet_HMR_0991 [cytosol] → 15H-11,12-EETA [cytosol]
   Genes: CYP1B1

307. (reversible) (arm)
   15H-11,12-EETA → pmet_HMR_0991_REV  (cytosol)
   Genes: CYP1B1 or CYP1A1 or CYP2U1 or CYP2S1

308. (reversible) (No1)
   2.2694e-06 prot_Q16678 [extracellular] + pmet_HMR_0991_REV [cytosol] → 15(S)-HPETE [cytosol]
   Genes: CYP1B1

309. (reversible) (arm)
   15(S)-HPETE → pmet_HMR_0993_REV  (cytosol)
   Genes: CYP1B1 or CYP1A1 or CYP2U1 or CYP2S1

310. (reversible) (No1)
   2.2694e-06 prot_Q16678 [extracellular] + pmet_HMR_0993_REV [cytosol] → 11h-14,15-EETA [cytosol]
   Genes: CYP1B1

311. (arm)
   11h-14,15-EETA → pmet_HMR_0993  (cytosol)
   Genes: CYP1B1 or CYP1A1 or CYP2U1 or CYP2S1

312. (No1)
   2.2694e-06 prot_Q16678 [extracellular] + pmet_HMR_0993 [cytosol] → 15(S)-HPETE [cytosol]
   Genes: CYP1B1

313. (No2)
   2.2694e-06 prot_P04798 [extracellular] + pmet_HMR_0993 [cytosol] → 15(S)-HPETE [cytosol]
   Genes: CYP1A1

314. (No3)
   2.2694e-06 prot_Q7Z449 [extracellular] + pmet_HMR_0993 [cytosol] → 15(S)-HPETE [cytosol]
   Genes: CYP2U1

315. (No4)
   2.2694e-06 prot_Q96SQ9 [extracellular] + pmet_HMR_0993 [cytosol] → 15(S)-HPETE [cytosol]
   Genes: CYP2S1

316. (reversible) (arm)
   11h-14,15-EETA + H2O → pmet_HMR_0994_REV  (cytosol)
   Genes: CYP1B1 or CYP1A1 or CYP2U1 or CYP2S1

317. (reversible) (No1)
   2.2694e-06 prot_Q16678 [extracellular] + pmet_HMR_0994_REV [cytosol] → 11,14,15-THETA [cytosol]
   Genes: CYP1B1

318. (arm)
   11,14,15-THETA → pmet_HMR_0994  (cytosol)
   Genes: CYP1B1 or CYP1A1 or CYP2U1 or CYP2S1

319. (No1)
   2.2694e-06 prot_Q16678 [extracellular] + pmet_HMR_0994 [cytosol] → 11h-14,15-EETA [cytosol] + H2O [cytosol]
   Genes: CYP1B1

320. (No2)
   2.2694e-06 prot_P04798 [extracellular] + pmet_HMR_0994 [cytosol] → 11h-14,15-EETA [cytosol] + H2O [cytosol]
   Genes: CYP1A1

321. (No3)
   2.2694e-06 prot_Q7Z449 [extracellular] + pmet_HMR_0994 [cytosol] → 11h-14,15-EETA [cytosol] + H2O [cytosol]
   Genes: CYP2U1

322. (No4)
   2.2694e-06 prot_Q96SQ9 [extracellular] + pmet_HMR_0994 [cytosol] → 11h-14,15-EETA [cytosol] + H2O [cytosol]
   Genes: CYP2S1

323. (reversible) (No2)
   2.2694e-06 prot_P04798 [extracellular] + pmet_HMR_0994_REV [cytosol] → 11,14,15-THETA [cytosol]
   Genes: CYP1A1

324. (reversible) (No3)
   2.2694e-06 prot_Q7Z449 [extracellular] + pmet_HMR_0994_REV [cytosol] → 11,14,15-THETA [cytosol]
   Genes: CYP2U1

325. (reversible) (No4)
   2.2694e-06 prot_Q96SQ9 [extracellular] + pmet_HMR_0994_REV [cytosol] → 11,14,15-THETA [cytosol]
   Genes: CYP2S1

326. (reversible) (No2)
   2.2694e-06 prot_P04798 [extracellular] + pmet_HMR_0993_REV [cytosol] → 11h-14,15-EETA [cytosol]
   Genes: CYP1A1

327. (reversible) (No3)
   2.2694e-06 prot_Q7Z449 [extracellular] + pmet_HMR_0993_REV [cytosol] → 11h-14,15-EETA [cytosol]
   Genes: CYP2U1

328. (reversible) (No4)
   2.2694e-06 prot_Q96SQ9 [extracellular] + pmet_HMR_0993_REV [cytosol] → 11h-14,15-EETA [cytosol]
   Genes: CYP2S1

329. (reversible) (No2)
   2.2694e-06 prot_P04798 [extracellular] + pmet_HMR_0991_REV [cytosol] → 15(S)-HPETE [cytosol]
   Genes: CYP1A1

330. (reversible) (No3)
   2.2694e-06 prot_Q7Z449 [extracellular] + pmet_HMR_0991_REV [cytosol] → 15(S)-HPETE [cytosol]
   Genes: CYP2U1

331. (reversible) (No4)
   2.2694e-06 prot_Q96SQ9 [extracellular] + pmet_HMR_0991_REV [cytosol] → 15(S)-HPETE [cytosol]
   Genes: CYP2S1

Subsystem: Arachidonic acid metabolism